One subsystem of IAI1 (AuReMe/MeneVal), a genome-scale metabolic model of an organism or community that the file does not name: 3 reactions and 3 genes.

1. periplasmic heme chaperone
   an oxidized unknown electron carrier [cytosol] + H+ [cytosol] + protoheme [cytosol] + a CcmCDE complex [cytosol] => a heme(III)-bound CcmCDE complex [extracellular] + a reduced unknown one electron carrier [cytosol]
   Genes: ECIAI1_2279

2. heme lyase, CcmH subunit
   a CcmH protein with an internal disulfide bridge + an apo-[c-type cytochrome] with reduced L-cysteine residues => an apo-[c-type cytochrome]--CcmH disulfide  (cytosol)
   Genes: ECIAI1_2276

3. heme lyase, CcmF subunit
   a heme(III)-bound CcmE protein + an apo-[c-type cytochrome]--CcmH disulfide => a CcmE-[c-type cytochrome--CcmH disulfide] complex  (cytosol)
   Genes: ECIAI1_2278

Genes: ECIAI1_2279, ECIAI1_2276, ECIAI1_2278

Subsystem: cytochrome c biogenesis (system I type)